One subsystem of AGORA2 Capnocytophaga sp oral taxon 332 str F0381, a genome-scale metabolic model of Capnocytophaga sp oral taxon 332 str F0381, version 2.01: 8 reactions and 5 genes.

reaction | equation | compartment | EC | gene rule | PMID
1,4-beta-D-Glucan glucohydrolase | cellobiose + H2O -> 2 D-glucose | cytosol | 3.2.1.21 | HMPREF9075_RS10425 | -
beta-glucosidase (methyl-alpha-D-glucoside) | H2O + alpha-Methyl-D-glucoside <-> D-glucose + methanol | cytosol | 3.2.1.21 | HMPREF9075_RS10425 | -
beta-glucosidase | H2O + beta-Methylglucoside <-> D-glucose + methanol | cytosol | 3.2.1.21 | HMPREF9075_RS10425 | -
Maltose phosphorylase | Maltose + phosphate <-> beta D-Glucose 1-phosphate + D-glucose | cytosol | 2.4.1.8 | HMPREF9075_RS03925 and HMPREF9075_RS03925 | -
alpha,alpha-Trehalose:orthophosphate beta-D-glucosyltransferase | phosphate + Trehalose <-> beta D-Glucose 1-phosphate + D-glucose | cytosol | 2.4.1.64 | HMPREF9075_RS03925 and HMPREF9075_RS03925 | -
beta-fructofuranosidase | H2O + Sucrose 6-phosphate -> D-Fructose + D-Glucose 6-phosphate | cytosol | 3.2.1.26 | HMPREF9075_RS10880 | -
glycogen phosphorylase | Glycogen + phosphate -> D-Glucose 1-phosphate | cytosol | - | HMPREF9075_RS04145 | -
Glucose-1-phosphate cytidylyltransferase (EC 2.7.7.33) | CTP + D-Glucose 1-phosphate + H+ <-> CDPglucose + Diphosphate | cytosol | 2.7.7.33 | HMPREF9075_RS12280 | -

Genes: HMPREF9075_RS10425, HMPREF9075_RS10880, HMPREF9075_RS12280, HMPREF9075_RS04145, HMPREF9075_RS03925

Subsystem: Starch and sucrose metabolism